Cardiolipin Biosynthesis CL(i-13:0/17:0/20:0/i-21:0) (SMP0665416)

Organism: Rattus norvegicus
Category: Metabolite Pathway / Metabolic
Propagated by homology from SMP0224904

Summary
Cardiolipin (CL) is an important component of the inner mitochondrial membrane where it constitutes about 20% of the total lipid composition. It is essential for the optimal function of numerous enzymes that are involved in mitochondrial energy metabolism (Wikipedia). Cardiolipin biosynthesis occurs mainly in the mitochondria, but there also exists an alternative synthesis route for CDP-diacylglycerol that takes place in the endoplasmic reticulum. This second route may supplement this pathway. All membrane-localized enzymes are coloured dark green in the image. First, dihydroxyacetone phosphate (or glycerone phosphate) from glycolysis is used by the cytosolic enzyme glycerol-3-phosphate dehydrogenase [NAD(+)] to synthesize sn-glycerol 3-phosphate. Second, the mitochondrial outer membrane enzyme glycerol-3-phosphate acyltransferase esterifies an acyl-group to the sn-1 position of sn-glycerol 3-phosphate to form 1-acyl-sn-glycerol 3-phosphate (lysophosphatidic acid or LPA). Third, the enzyme 1-acyl-sn-glycerol-3-phosphate acyltransferase converts LPA into phosphatidic acid (PA or 1,2-diacyl-sn-glycerol 3-phosphate) by esterifying an acyl-group to the sn-2 position of the glycerol backbone. PA is then transferred to the inner mitochondrial membrane to continue cardiolipin synthesis. Fourth, magnesium-dependent phosphatidate cytidylyltransferase catalyzes the conversion of PA into CDP-diacylglycerol. Fifth, CDP-diacylglycerol--glycerol-3-phosphate 3-phosphatidyltransferase synthesizes phosphatidylglycerophosphate (PGP). Sixth, phosphatidylglycerophosphatase and protein-tyrosine phosphatase dephosphorylates PGP to form phosphatidylglycerol (PG). Last, cardiolipin synthase catalyzes the synthesis of cardiolipin by transferring a phosphatidyl group from a second CDP-diacylglycerol to PG. It requires a divalent metal cation cofactor.

References
PMID 15057822, PMID 22673903, PMID 15489334, PMID 15632090